One subsystem of D_piger (behzadk/ParaGEM), a genome-scale metabolic model of an organism or community that the file does not name: 8 reactions and 8 genes.
The model file names no subsystems; reactions are grouped by the subsystem or pathway that their identifiers have in BiGG, VMH, KEGG or MetaCyc, so a group may be only a fragment of its pathway.

reaction | equation | compartment | EC | gene rule | PMID
Acetate kinase | Acetate + ATP <-> Acetyl phosphate + ADP | cytosol | 2.7.2.15 | EEB32951_1 | -
Phosphotransacetylase | Acetyl-CoA + Phosphate <-> Acetyl phosphate + CoA | cytosol | 2.3.1.8 | EEB32952_1 | -
Acetyl-CoA synthetase | Acetate + ATP + CoA -> Acetyl-CoA + AMP + Diphosphate | cytosol | 6.2.1.1 | EEB33707_1 | -
Succinyl-CoA:acetate CoA transferase | Acetate + Succinyl-CoA <-> Acetyl-CoA + Succinate | cytosol | 2.8.3.18 | - | -
Alcohol dehydrogenase (ethanol) | Ethanol + NAD+ <-> Acetaldehyde + H+ + NADH | cytosol | 1.1.1.71 | EEB33664_1 | -
Lactate racemase | L-Lactate <-> D-Lactate | cytosol | 5.1.2.1 | EEB34842_1 | -
D-Lactaldehyde NAD+ oxidoreductase (glutathione-formylating) | Reduced glutathione + D-Lactaldehyde + NAD+ <-> H+ + (R)-S-Lactoylglutathione + NADH | cytosol | - | EEB34689_1 | -
Pyruvate formate lyase | CoA + Pyruvate -> Acetyl-CoA + Formate | cytosol | 2.3.1.54 | EEB32230_1 and EEB32231_1 | -

Subsystem: Pyruvate metabolism